Tryptophan metabolism in Ruminococcus sp. UNK.MGS-30 (metagenomic species pangenome msp_0325)
Subsystem of Gut microbiome atlas model msp_0325, a genome-scale metabolic model of Ruminococcus sp. UNK.MGS-30 (metagenomic species pangenome msp_0325). It holds 5 reactions.
The model file names no subsystems; reactions are grouped by the subsystem or pathway that their identifiers have in BiGG, VMH, KEGG or MetaCyc, so a group may be only a fragment of its pathway.

1. N-Formylanthranilate amidohydrolase (rxn00729), EC 3.5.1.9
   H2O + Formylanthranilate ⇌ Formate + H+ + Anthranilate  (cytosol)

2. N-Formyl-L-kynurenine amidohydrolase (rxn01437), EC 3.5.1.9
   H2O + N-Formylkynurenine ⇌ Formate + H+ + L-Kynurenine  (cytosol)

3. Aryl-formylamine amidohydrolase (rxn03362), EC 3.5.1.9
   H2O + 5-Hydroxy-N-formylkynurenine ⇌ Formate + H+ + 5-Hydroxykynurenine  (cytosol)

4. 3-Indoleacetonitrile aminohydrolase (rxn02219), EC 3.5.5.1
   2 H2O + 3-Indoleacetonitrile ⇌ NH3 + Indoleacetate  (cytosol)

5. Indole-3-acetamide amidohydrolase (rxn02222), EC 3.5.1.4
   H2O + Indole-3-acetamide → NH3 + Indoleacetate  (cytosol)